# Cardiolipin Biosynthesis CL(18:4(6Z,9Z,12Z,15Z)/18:2(9Z,12Z)/14:0/14:0) (SMP0297919)

Organism: Mus musculus
Category: Metabolite Pathway / Metabolic

## Reactions among these elements
1. Dihydroxyacetone phosphate + NADH => Glycerol 3-phosphate + NAD; catalyst: Glycerol-3-phosphate dehydrogenase [NAD(+)], cytoplasmic (Gpd1)
2. Stearidonoyl-CoA + Glycerol 3-phosphate => Coenzyme A + LysoPA(18:4(6Z,9Z,12Z,15Z)/0:0); catalyst: Glycerol-3-phosphate acyltransferase (Gpam)

## Proteins
Glycerol-3-phosphate dehydrogenase [NAD(+)], cytoplasmic (Gpd1, P13707); Glycerol-3-phosphate dehydrogenase [NAD(+)], cytoplasmic (Gpd1, Q5DTS5); 1-Acyl-sn-glycerol-3-phosphate acyltransferase epsilon (Agpat5, Q9D1E8); 1-acyl-sn-glycerol-3-phosphate acyltransferase epsilon (Agpat5, Q8CGN6); Phosphatidate cytidylyltransferase 2 (Cds2, Q99L43); Phosphatidate cytidylyltransferase 2 (Cds2, Q6NSU1); CDP-diacylglycerol--glycerol-3-phosphate 3-phosphatidyltransferase, mitochondrial (Pgs1, Q8BHF7); CDP-diacylglycerol--glycerol-3-phosphate 3-phosphatidyltransferase, mitochondrial (Pgs1, Q8R4R7); Phosphatidylglycerophosphatase and protein-tyrosine phosphatase 1 (Ptpmt1, Q66GT5); Phosphatidylglycerophosphatase and protein-tyrosine phosphatase 1 (Ptpmt1, Q9D622); Glycerol-3-phosphate acyltransferase; Cardiolipin synthase

## Genes in the diagram
Gpam, Crls1

## Metabolites
CDP-DG(14:0/14:0); Coenzyme A; Cytidine monophosphate; Cytidine triphosphate; Dihydroxyacetone phosphate; Glycerol 3-phosphate; Hydrogen Ion; Linoleoyl-CoA; LysoPA(18:4(6Z,9Z,12Z,15Z)/0:0); NAD; NADH; PA(18:4(6Z,9Z,12Z,15Z)/18:2(9Z,12Z)); PG(16:0/16:0); Phosphate; Pyrophosphate; Stearidonoyl-CoA; Water

## Description
Cardiolipin (CL) is an important component of the inner mitochondrial membrane where it constitutes about 20% of the total lipid composition. It is essential for the optimal function of numerous enzymes that are involved in mitochondrial energy metabolism (Wikipedia). Cardiolipin biosynthesis occurs mainly in the mitochondria, but there also exists an alternative synthesis route for CDP-diacylglycerol that takes place in the endoplasmic reticulum. This second route may supplement this pathway. All membrane-localized enzymes are coloured dark green in the image. First, dihydroxyacetone phosphate (or glycerone phosphate) from glycolysis is used by the cytosolic enzyme glycerol-3-phosphate dehydrogenase [NAD(+)] to synthesize sn-glycerol 3-phosphate. Second, the mitochondrial outer membrane enzyme glycerol-3-phosphate acyltransferase esterifies an acyl-group to the sn-1 position of sn-glycerol 3-phosphate to form 1-acyl-sn-glycerol 3-phosphate (lysophosphatidic acid or LPA). Third, the enzyme 1-acyl-sn-glycerol-3-phosphate acyltransferase converts LPA into phosphatidic acid (PA or 1,2-diacyl-sn-glycerol 3-phosphate) by esterifying an acyl-group to the sn-2 position of the glycerol backbone. PA is then transferred to the inner mitochondrial membrane to continue cardiolipin synthesis. Fourth, magnesium-dependent phosphatidate cytidylyltransferase catalyzes the conversion of PA into CDP-diacylglycerol. Fifth, CDP-diacylglycerol--glycerol-3-phosphate 3-phosphatidyltransferase synthesizes phosphatidylglycerophosphate (PGP). Sixth, phosphatidylglycerophosphatase and protein-tyrosine phosphatase dephosphorylates PGP to form phosphatidylglycerol (PG). Last, cardiolipin synthase catalyzes the synthesis of cardiolipin by transferring a phosphatidyl group from a second CDP-diacylglycerol to PG. It requires a divalent metal cation cofactor.

## References
PMID 3027100, PMID 3755721, PMID 3015943, PMID 1721057, PMID 16682971, PMID 16141072